# Cysteine and methionine metabolism - Amycolatopsis mediterranei U32
KEGG pathway amd00270
Organism: Amycolatopsis mediterranei U32 (Prokaryotes > Bacteria > Actinomycetota > Amycolatopsis)
The steps and any description are KEGG's general ones. This genome's genes are matched to them by orthology.
Class: Metabolism > Amino acid metabolism

[Methionine biosynthesis, aspartate => homoserine => methionine (module M00017, complete in this genome)]
Step 1: L-Aspartate => 4-Phospho-L-aspartate. ATP + L-Aspartate <=> ADP + 4-Phospho-L-aspartate (R00480, EC 2.7.2.4). Catalysed by aspartate kinase: lysC (AMED_8883).
Step 2: 4-Phospho-L-aspartate => L-Aspartate 4-semialdehyde. L-Aspartate 4-semialdehyde + Orthophosphate + NADP+ <=> 4-Phospho-L-aspartate + NADPH + H+ (R02291, EC 1.2.1.11). Catalysed by aspartate-semialdehyde dehydrogenase: asd (AMED_8882).
Step 3: L-Aspartate 4-semialdehyde <=> L-Homoserine. L-Homoserine + NAD+ <=> L-Aspartate 4-semialdehyde + NADH + H+ (R01773, EC 1.1.1.3). Catalysed by homoserine dehydrogenase: thrA (AMED_7795). Alternatively: L-Homoserine + NADP+ <=> L-Aspartate 4-semialdehyde + NADPH + H+ (R01775, EC 1.1.1.3). Catalysed by homoserine dehydrogenase: thrA.
Step 4: L-Homoserine <=> O-Succinyl-L-homoserine. Succinyl-CoA + L-Homoserine <=> CoA + O-Succinyl-L-homoserine (R01777, EC 2.3.1.46). Catalysed by homoserine O-acetyltransferase/O-succinyltransferase: metX (AMED_7928).
Step 5: O-Succinyl-L-homoserine => L-Cystathionine. O-Succinyl-L-homoserine + L-Cysteine <=> L-Cystathionine + Succinate (R03260, EC 2.5.1.48). Catalysed by cystathionine gamma-synthase: metB (AMED_8104), metB (AMED_0062).
Step 6: From the product of step 3: L-Homoserine => O-Phospho-L-homoserine. ATP + L-Homoserine <=> ADP + O-Phospho-L-homoserine (R01771, EC 2.7.1.39). Catalysed by homoserine kinase: thrB (AMED_7793).
Step 7: O-Phospho-L-homoserine => L-Cystathionine. Reaction R13363. No gene is listed for this step.
Step 8: L-Cystathionine => L-Homocysteine. L-Cystathionine + H2O <=> L-Homocysteine + Ammonia + Pyruvate (R01286, EC 4.4.1.13). Catalysed by cysteine-S-conjugate beta-lyase: AMED_8293.
Step 9: L-Homocysteine => L-Methionine. 5-Methyltetrahydrofolate + L-Homocysteine <=> Tetrahydrofolate + L-Methionine (R00946, EC 2.1.1.13). Catalysed by 5-methyltetrahydrofolate--homocysteine methyltransferase: metH (AMED_5176), metH (AMED_4919).

[Methionine degradation (module M00035, complete in this genome)]
Step 1: L-Methionine => S-Adenosyl-L-methionine. Orthophosphate + Diphosphate + S-Adenosyl-L-methionine <=> ATP + L-Methionine + H2O (R00177, EC 2.5.1.6). Catalysed by S-adenosylmethionine synthetase: metK (AMED_2758).
Step 2: S-Adenosyl-L-methionine => S-Adenosyl-L-homocysteine. S-Adenosyl-L-methionine + DNA cytosine <=> S-Adenosyl-L-homocysteine + 5-Methylcytosine in DNA (R04858, EC 2.1.1.37). Catalysed by DNA (cytosine-5)-methyltransferase 1: dcm (AMED_0354), dcm (AMED_6151), dcm (AMED_9225).
Step 3: S-Adenosyl-L-homocysteine => L-Homocysteine. S-Adenosyl-L-homocysteine + H2O <=> Adenosine + L-Homocysteine (R00192, EC 3.13.2.1). Catalysed by adenosylhomocysteinase: ahcY (AMED_8006), ahcY (AMED_5263).
Step 4: L-Serine + L-Homocysteine => L-Cystathionine. L-Serine + L-Homocysteine <=> L-Cystathionine + H2O (R01290, EC 4.2.1.22). Catalysed by cystathionine beta-synthase: AMED_8107.

[Further reactions]
- S-Adenosyl-L-methionine => S-Adenosylmethioninamine. S-Adenosyl-L-methionine + H+ <=> S-Adenosylmethioninamine + CO2 (R00178, EC 4.1.1.50). Catalysed by S-adenosylmethionine decarboxylase: speD (AMED_5151).
- S-Adenosylmethioninamine => 5'-Methylthioadenosine. S-Adenosylmethioninamine + Putrescine <=> 5'-Methylthioadenosine + Spermidine (R01920, EC 2.5.1.16). Catalysed by spermidine synthase: speE (AMED_5150).
- 5'-Methylthioadenosine => S-Methyl-5-thio-D-ribose 1-phosphate. 5'-Methylthioadenosine + Orthophosphate <=> Adenine + S-Methyl-5-thio-D-ribose 1-phosphate (R01402, EC 2.4.2.28). Catalysed by purine-nucleoside/S-methyl-5'-thioadenosine phosphorylase / adenosine deaminase: yfiH (AMED_2956).
- S-Methyl-5-thio-D-ribose 1-phosphate <=> S-Methyl-5-thio-D-ribulose 1-phosphate (R04420, EC 5.3.1.23). Catalysed by methylthioribose-1-phosphate isomerase: mtnA (AMED_7015).
- O-Acetyl-L-serine + Hydrogen sulfide => L-Cysteine. O-Acetyl-L-serine + Hydrogen sulfide <=> L-Cysteine + Acetate (R00897, EC 2.5.1.47). Catalysed by cysteine synthase: cysK (AMED_0505), AMED_4762, cysK (AMED_8291).
- L-Methionine => Methanethiol. L-Methionine + H2O <=> Methanethiol + Ammonia + 2-Oxobutanoate (R00654, EC 4.4.1.11). Catalysed by methionine-gamma-lyase: metB (AMED_7738).
- Methanethiol => L-Methionine. O-Acetyl-L-homoserine + Methanethiol <=> L-Methionine + Acetate (R00651, EC 2.5.1.49). Catalysed by O-acetylhomoserine (thiol)-lyase: metY (AMED_7929), metY (AMED_1934).
- 5'-Methylthioadenosine => 5'-S-Methyl-5'-thioinosine. 5'-Methylthioadenosine + H2O <=> 5'-S-Methyl-5'-thioinosine + Ammonia (R09660, EC 3.5.4.31). Catalysed by 5-methylthioadenosine/S-adenosylhomocysteine deaminase: AMED_5293, AMED_9275.
- S-Inosyl-L-homocysteine => S-Adenosyl-L-homocysteine. S-Adenosyl-L-homocysteine + H2O <=> S-Inosyl-L-homocysteine + Ammonia (R00193, EC 3.5.4.28). Catalysed by 5-methylthioadenosine/S-adenosylhomocysteine deaminase: AMED_5293, AMED_9275.
- L-Homoserine => O-Acetyl-L-homoserine. Acetyl-CoA + L-Homoserine <=> CoA + O-Acetyl-L-homoserine (R01776, EC 2.3.1.31). Catalysed by homoserine O-acetyltransferase/O-succinyltransferase: metX.
- O-Acetyl-L-homoserine => L-Homocysteine. O-Acetyl-L-homoserine + Hydrogen sulfide <=> L-Homocysteine + Acetate (R01287, EC 2.5.1.49). Catalysed by O-acetylhomoserine (thiol)-lyase: metY.
- O-Acetyl-L-homoserine => L-Homocysteine. O-Acetyl-L-homoserine + Thiosulfate + Thioredoxin + H+ <=> L-Homocysteine + Sulfite + Thioredoxin disulfide + Acetate (R02026). Catalysed by cystathionine gamma-synthase: metB; O-acetylhomoserine (thiol)-lyase: metY.
- O-Acetyl-L-homoserine => L-Cystathionine. O-Acetyl-L-homoserine + L-Cysteine <=> L-Cystathionine + Acetate (R03217, EC 2.5.1.48). Catalysed by cystathionine gamma-synthase: metB.
- O-Succinyl-L-homoserine => 2-Oxobutanoate. O-Succinyl-L-homoserine + H2O <=> 2-Oxobutanoate + Succinate + Ammonia (R00999, EC 2.5.1.48). Catalysed by cystathionine gamma-synthase: metB.
- 2-Oxobutanoate <=> (S)-2-Aminobutanoate. (S)-2-Aminobutanoate + 2-Oxoglutarate <=> 2-Oxobutanoate + L-Glutamate (R10991, EC 2.6.1.42). Catalysed by branched-chain amino acid aminotransferase: ilvE (AMED_2179), ilvE (AMED_4755).
- (S)-2-Aminobutanoate => gamma-L-Glutamyl-L-2-aminobutyrate. ATP + L-Glutamate + (S)-2-Aminobutanoate <=> ADP + Orthophosphate + gamma-L-Glutamyl-L-2-aminobutyrate (R10993, EC 6.3.2.2). Catalysed by glutamate---cysteine ligase: gshA (AMED_4964).
- gamma-L-Glutamyl-L-2-aminobutyrate => Ophthalmate. ATP + gamma-L-Glutamyl-L-2-aminobutyrate + Glycine <=> ADP + Orthophosphate + Ophthalmate (R10994, EC 6.3.2.3). Catalysed by glutathione synthase: gshB (AMED_7271).
- O-Succinyl-L-homoserine => L-Homocysteine. O-Succinyl-L-homoserine + Hydrogen sulfide <=> L-Homocysteine + Succinate (R01288, EC 2.5.1.48). Catalysed by cystathionine gamma-synthase: metB.
- L-Cysteine <=> Pyruvate. L-Cysteine + H2O <=> Hydrogen sulfide + Pyruvate + Ammonia (R00782, EC 4.4.1.13). Catalysed by cysteine-S-conjugate beta-lyase: AMED_8293.
- Mercaptopyruvate => Pyruvate. Mercaptopyruvate + Thioredoxin <=> Hydrogen sulfide + Pyruvate + Thioredoxin disulfide (R03105, EC 2.8.1.2). Catalysed by thiosulfate/3-mercaptopyruvate sulfurtransferase: sseA (AMED_2417), sseA (AMED_9012).
- L-Cysteine <=> D-Cysteine (R00903, EC 5.1.1.10). Catalysed by amino-acid racemase: AMED_7709.
- D-Cysteine => Pyruvate. D-Cysteine + H2O <=> Hydrogen sulfide + Ammonia + Pyruvate (R01874, EC 4.4.1.15). Catalysed by D-cysteine desulfhydrase: dcyD (AMED_0412).
- L-Cystine => Thiocysteine. L-Cystine + H2O <=> Pyruvate + Ammonia + Thiocysteine (R02408, EC 4.4.1.13). Catalysed by cysteine-S-conjugate beta-lyase: AMED_8293.
- L-Serine => Dehydroalanine. L-Serine <=> Dehydroalanine + H2O (R00590, EC 4.3.1.17). Catalysed by L-serine dehydratase: sdaA (AMED_1818).
- O-Phospho-L-serine <=> 3-Phosphonooxypyruvate. O-Phospho-L-serine + 2-Oxoglutarate <=> 3-Phosphonooxypyruvate + L-Glutamate (R04173, EC 2.6.1.52). Catalysed by phosphoserine aminotransferase: serC (AMED_8460).
- 3-Phosphonooxypyruvate <=> 3-Phospho-D-glycerate. 3-Phospho-D-glycerate + NAD+ <=> 3-Phosphonooxypyruvate + NADH + H+ (R01513, EC 1.1.1.95). Catalysed by D-3-phosphoglycerate dehydrogenase / 2-oxoglutarate reductase: serA (AMED_1694).
- O-Phospho-L-serine => L-Cysteine. O-Phospho-L-serine + Hydrogen sulfide <=> L-Cysteine + Orthophosphate (R07274, EC 2.5.1.47). Catalysed by cysteine synthase: cysK, AMED_4762.
- 1-Aminocyclopropane-1-carboxylate => 2-Oxobutanoate. 1-Aminocyclopropane-1-carboxylate + H2O <=> 2-Oxobutanoate + Ammonia (R00997, EC 3.5.99.7). Catalysed by 1-aminocyclopropane-1-carboxylate deaminase: AMED_6059.
- (2R)-3-Sulfolactate <=> 3-Sulfopyruvate. (2R)-3-Sulfolactate + NAD+ <=> 3-Sulfopyruvate + NADH + H+ (R07136, EC 1.1.1.37). Catalysed by malate dehydrogenase: mdh (AMED_4640).

[Modules complete in this genome]
- Methionine degradation (M00035)
- Methionine biosynthesis, aspartate => homoserine => methionine (M00017)
